550.0 (lanl/friendlyNets): molybdenum cofactor biosynthesis
Organism: Enterobacter cloacae
7 reactions and 6 genes.
The model file names no subsystems; reactions are grouped by the subsystem or pathway that their identifiers have in BiGG, VMH, KEGG or MetaCyc, so a group may be only a fragment of its pathway.

reaction | equation | compartment | EC | gene rule | PMID
rxn21729_c0: adenylyltransferase and sulfurtransferase MOCS3 | Carboxyadenylated-MPT-synthases + PPi -> MPT-Synthases + ATP | cytosol | 2.7.7.80 | UYT28322.1 | -
rxn24830_c0: thiocarboxylated molybdopterin synthase:cyclic pyranopterin monophosphate sulfurtransferase | Molybdopterin + 2 MPT-Synthases -> H2O + 8-amino-2,12,12-trihydroxy-4,4a,5a,6,9,10,11,11a,12,12a-decahydro-[1,3,2]dioxaphosphinino[4',5':5,6]pyrano[3,2-g]pteridine 2-oxide + 2 Thiocarboxylated-MPT-synthases | cytosol | 2.8.1.12 | UYT28385.1 | -
rxn41896_c0 | 8-amino-2,12,12-trihydroxy-4,4a,5a,6,9,10,11,11a,12,12a-decahydro-[1,3,2]dioxaphosphinino[4',5':5,6]pyrano[3,2-g]pteridine 2-oxide + 2 Thiocarboxylated-MPT-synthases + H2O <-> Molybdopterin + 2 C-terminal Gly-Gly residue + 4 H+ | cytosol | 2.8.1.12 | UYT28385.1 | -
rxn16574_c0: ATP:molybdopterin adenylyltransferase | ATP + Molybdopterin <-> PPi + 5'-O-{[({[(5aR,8R,9aR)-2-amino-4-oxo-6-sulfanyl-7-sulfido-3,5,5a,8,9a,10-hexahydro-4H-pyrano[3,2-g]pteridin-8-yl]methoxy}phosphinato)oxy]phosphinato}adenosine | cytosol | 2.7.7.75 | UYT29115.1 | -
rxn16583_c0: adenylyl-molybdopterin:molybdate molybdate transferase (AMP-forming) | Molybdate + 5'-O-{[({[(5aR,8R,9aR)-2-amino-4-oxo-6-sulfanyl-7-sulfido-3,5,5a,8,9a,10-hexahydro-4H-pyrano[3,2-g]pteridin-8-yl]methoxy}phosphinato)oxy]phosphinato}adenosine + H+ -> Mo-molybdopterin + H2O + AMP | cytosol | 2.10.1.1 | UYT28321.1 | -
rxn45996_c0 | H2O + (8S)-3',8-cyclo-7,8-dihydroguanosine 5'-triphosphate <-> PPi + 8-amino-2,12,12-trihydroxy-4,4a,5a,6,9,10,11,11a,12,12a-decahydro-[1,3,2]dioxaphosphinino[4',5':5,6]pyrano[3,2-g]pteridine 2-oxide | cytosol | 4.6.1.17 | UYT28387.1 | -
rxn45425_c0 | A(H2) + S-Adenosyl-L-methionine + GTP <-> an oxidized electron carrier + (8S)-3',8-cyclo-7,8-dihydroguanosine 5'-triphosphate + L-Methionine + H+ + 5'-Deoxyadenosine | cytosol | 4.1.99.22 | UYT28389.1 | -

Genes: UYT28385.1, UYT28322.1, UYT28389.1, UYT28387.1, UYT28321.1, UYT29115.1